# Cardiolipin Biosynthesis CL(a-13:0/a-13:0/i-13:0/i-24:0) (SMP0043786, PW044690)

Organism: Homo sapiens
Category: Disease

## Steps
1. NADH + Dihydroxyacetone phosphate + Hydrogen Ion => NAD + Glycerol 3-phosphate; catalyst: Glycerol-3-phosphate dehydrogenase [NAD(+)], cytoplasmic (GPD1)
2. Anteisotridecanoyl-CoA + Glycerol 3-phosphate => Coenzyme A + LPA(a-13:0/0:0); catalyst: Glycerol-3-phosphate acyltransferase 1, mitochondrial (GPAM)
3. Anteisotridecanoyl-CoA + LPA(a-13:0/0:0) => Coenzyme A + PA(a-13:0/a-13:0); catalyst: 1-acyl-sn-glycerol-3-phosphate acyltransferase epsilon (AGPAT5)
4. Cytidine triphosphate + PA(a-13:0/a-13:0) => CDP-DG(a-13:0/a-13:0) + Pyrophosphate; catalyst: Phosphatidate cytidylyltransferase 2 (CDS2); EC 2.7.7.41
5. CDP-DG(a-13:0/a-13:0) + Glycerol 3-phosphate => Cytidine monophosphate + PGP(a-13:0/a-13:0); catalyst: CDP-diacylglycerol--glycerol-3-phosphate 3-phosphatidyltransferase, mitochondrial (PGS1); EC 2.7.8.5
6. Water + PGP(a-13:0/a-13:0) => Phosphate + PG(a-13:0/a-13:0); catalyst: Phosphatidylglycerophosphatase and protein-tyrosine phosphatase 1 (PTPMT1)
7. CDP-DG(i-13:0/i-24:0) + PG(a-13:0/a-13:0) => Cytidine monophosphate + CL(a-13:0/a-13:0/i-13:0/i-24:0); catalyst: Cardiolipin synthase (CRLS1)

## Linked pathways
Glycolysis via Dihydroxyacetone phosphate

## Proteins
Phosphatidate cytidylyltransferase 2 (CDS2, O95674); Cardiolipin synthase (CRLS1, Q9UJA2); CDP-diacylglycerol--glycerol-3-phosphate 3-phosphatidyltransferase, mitochondrial (PGS1, Q32NB8); Glycerol-3-phosphate acyltransferase 1, mitochondrial (GPAM, Q9HCL2); Glycerol-3-phosphate dehydrogenase [NAD(+)], cytoplasmic (GPD1, P21695); Phosphatidylglycerophosphatase and protein-tyrosine phosphatase 1 (PTPMT1, Q8WUK0); 1-acyl-sn-glycerol-3-phosphate acyltransferase epsilon (AGPAT5, Q9NUQ2)

## Metabolites
Anteisotridecanoyl-CoA; CDP-DG(a-13:0/a-13:0); CDP-DG(i-13:0/i-24:0); CL(a-13:0/a-13:0/i-13:0/i-24:0); Coenzyme A; Cytidine monophosphate; Cytidine triphosphate; Dihydroxyacetone phosphate; Glycerol 3-phosphate; Hydrogen Ion; LPA(a-13:0/0:0); NAD; NADH; PA(a-13:0/a-13:0); PG(a-13:0/a-13:0); PGP(a-13:0/a-13:0); Phosphate; Pyrophosphate; Water

## Summary
Cardiolipin (CL) is an important component of the inner mitochondrial membrane where it constitutes about 20% of the total lipid composition. It is essential for the optimal function of numerous enzymes that are involved in mitochondrial energy metabolism. (Wikipedia) Cardiolipin biosynthesis occurs mainly in the mitochondria, but there also exists an alternative synthesis route for CDP-diacylglycerol that takes place in the endoplasmic reticulum. This second route may supplement this pathway. All membrane-localized enzymes are coloured dark green in the image. First, dihydroxyacetone phosphate (or glycerone phosphate) from glycolysis is used by the cytosolic enzyme glycerol-3-phosphate dehydrogenase [NAD(+)] to synthesize sn-glycerol 3-phosphate. Second, the mitochondrial outer membrane enzyme glycerol-3-phosphate acyltransferase esterifies an acyl-group to the sn-1 position of sn-glycerol 3-phosphate to form 1-acyl-sn-glycerol 3-phosphate (lysophosphatidic acid or LPA). Third, the enzyme 1-acyl-sn-glycerol-3-phosphate acyltransferase converts LPA into phosphatidic acid (PA or 1,2-diacyl-sn-glycerol 3-phosphate) by esterifying an acyl-group to the sn-2 position of the glycerol backbone. PA is then transferred to the inner mitochondrial membrane to continue cardiolipin synthesis. Fourth, magnesium-dependent phosphatidate cytidylyltransferase catalyzes the conversion of PA into CDP-diacylglycerol. Fifth, CDP-diacylglycerol--glycerol-3-phosphate 3-phosphatidyltransferase synthesizes phosphatidylglycerophosphate (PGP). Sixth, phosphatidylglycerophosphatase and protein-tyrosine phosphatase dephosphorylates PGP to form phosphatidylglycerol (PG). Last, cardiolipin synthase catalyzes the synthesis of cardiolipin by transferring a phosphatidyl group from a second CDP-diacylglycerol to PG. It requires a divalent metal cation cofactor. Newly synthesized cardiolipins undergo remodeling, a process carried out by the enzyme tafazzin. A mutated tafazzin gene disrupts this post-synthetic remodeling and causes Barth syndrome (BTHS), an X-linked human disease (PMID: 16973164). BTHS patients seem to lack acyl specificity and consequently, many potential cardiolipin species can exist (PMID: 16226238).

## References
PMID 16678169, PMID 21173190, PMID 22409430, PMID 18238778, PMID 16460752, PMID 24549054, PMID 7772607, PMID 14702039, PMID 17974005